Phenylalanine, tyrosine and tryptophan biosynthesis in Acinetobacter baumannii strain 470.2669
Subsystem of iCN718 strain model 470.2669, a genome-scale metabolic model of Acinetobacter baumannii strain 470.2669. It holds 25 reactions and 27 genes.

1. 3-deoxy-D-arabino-heptulosonate 7-phosphate synthetase (DDPA), EC 2.5.1.54
   D-Erythrose 4-phosphate + H2O + Phosphoenolpyruvate -> 2-Dehydro-3-deoxy-D-arabino-heptonate 7-phosphate + Phosphate  (cytosol)
   Genes: ABAYE1658 or ABAYE1989

2. 3-dehydroquinate synthase (DHQS), EC 4.2.3.4
   2-Dehydro-3-deoxy-D-arabino-heptonate 7-phosphate -> 3-Dehydroquinate + Phosphate  (cytosol)
   Genes: ABAYE0296

3. 3-dehydroquinate dehydratase, irreversible (DHQTi), EC 4.2.1.10
   3-Dehydroquinate <-> 3-Dehydroshikimate + H2O  (cytosol)
   Genes: ABAYE1539 or ABAYE1682

4. Shikimate dehydrogenase (SHK3Dr), EC 1.1.1.25, 1.1.1.282
   3-Dehydroshikimate + H+ + NADPH -> NADP+ + Shikimate  (cytosol)
   Genes: ABAYE0377

5. Shikimate kinase (SHKK), EC 2.7.1.71
   ATP C10H12N5O13P3 + Shikimate -> ADP C10H12N5O10P2 + H+ + Shikimate 5-phosphate  (cytosol)
   Genes: ABAYE0295

6. 3-phosphoshikimate 1-carboxyvinyltransferase (PSCVT), EC 2.5.1.19
   Phosphoenolpyruvate + Shikimate 5-phosphate -> 5-O-(1-Carboxyvinyl)-3-phosphoshikimate + Phosphate  (cytosol)
   Genes: ABAYE1207

7. Chorismate synthase (CHORS), EC 4.2.3.5
   5-O-(1-Carboxyvinyl)-3-phosphoshikimate -> Chorismate + Phosphate  (cytosol)
   Genes: ABAYE1953

8. Anthranilate synthase (ANS), EC 4.1.3.27
   Chorismate + L-Glutamine -> Anthranilate + L-Glutamate + H+ + Pyruvate  (cytosol)
   Genes: ABAYE1123 or ABAYE3497

9. Anthranilate phosphoribosyltransferase (ANPRT), EC 2.4.2.18
   Anthranilate + 5-Phospho-alpha-D-ribose 1-diphosphate -> Diphosphate + N-(5-Phospho-D-ribosyl)anthranilate  (cytosol)
   Genes: ABAYE1119

10. Phosphoribosylanthranilate isomerase (irreversible) (PRAIi), EC 5.3.1.24
   N-(5-Phospho-D-ribosyl)anthranilate -> 1-(2-Carboxyphenylamino)-1-deoxy-D-ribulose 5-phosphate  (cytosol)
   Genes: ABAYE0607

11. Indole-3-glycerol-phosphate synthase (IGPS), EC 4.1.1.48
   1-(2-Carboxyphenylamino)-1-deoxy-D-ribulose 5-phosphate + H+ -> C'-(3-Indolyl)-glycerol 3-phosphate + CO2 + H2O  (cytosol)
   Genes: ABAYE1118

12. Tryptophan synthase (indoleglycerol phosphate) (TRPS1), EC 4.2.1.20
   C'-(3-Indolyl)-glycerol 3-phosphate + L-Serine -> Glyceraldehyde 3-phosphate + H2O + L-Tryptophan  (cytosol)
   Genes: ABAYE0608 or ABAYE0613 or ABAYE1955

13. Tryptophan synthase (indoleglycerol phosphate) (TRPS3), EC 4.1.2.8, 4.2.1.20
   C'-(3-Indolyl)-glycerol 3-phosphate <-> Glyceraldehyde 3-phosphate + Indole  (cytosol)
   Genes: ABAYE0613

14. Tryptophan synthase (indole) (TRPS2), EC 4.2.1.122, 4.2.1.20
   Indole + L-Serine -> H2O + L-Tryptophan  (cytosol)
   Genes: ABAYE0608 or ABAYE1955

15. Tyrosine transaminase  irreversible (TYRTAi), EC 2.6.1.1, 2.6.1.5, 2.6.1.57
   3-(4-Hydroxyphenyl)pyruvate + L-Glutamate -> 2-Oxoglutarate + L-Tyrosine  (cytosol)
   Genes: ABAYE0951 or ABAYE3130 or ABAYE3795

16. Tyrosyl-tRNA synthetase (TYRTRS), EC 6.1.1.1
   ATP C10H12N5O13P3 + TRNA(Tyr) + L-Tyrosine -> AMP C10H12N5O7P + Diphosphate + L-Tyrosyl-tRNA(Tyr)  (cytosol)
   Genes: ABAYE0014

17. Anthranilate synthase 2 (ANS2), EC 4.1.3.27
   Chorismate + Ammonium -> Anthranilate + H2O + H+ + Pyruvate  (cytosol)
   Genes: ABAYE1123 or ABAYE3497

18. Chorismate mutase (CHORM), EC 5.4.99.5
   Chorismate <-> Prephenate  (cytosol)
   Genes: ABAYE1206 or ABAYE1477

19. Prephenate dehydratase (PPNDH), EC 4.2.1.51, 4.2.1.91
   H+ + Prephenate -> CO2 + H2O + Phenylpyruvate  (cytosol)
   Genes: ABAYE1206

20. Prephenate dehydrogenase (PPND), EC 1.3.1.12
   NAD+ + Prephenate -> 3-(4-Hydroxyphenyl)pyruvate + CO2 + NADH  (cytosol)
   Genes: ABAYE1207

21. QSDH
   Pyrroloquinoline-quinone + Shikimate <-> 3-Dehydroshikimate + 2 H+ + Reduced pyrroloquinoline-quinone  (cytosol)
   Genes: ABAYE1685

22. Q3DHS
   3-Dehydroshikimate <-> 3,4-Dihydroxybenzoate  (cytosol)
   Genes: ABAYE1683

23. Quinate dehydrogenase  pyrroloquinoline quinone (QUIDH), EC 1.1.5.8, 1.1.99.25
   Pyrroloquinoline-quinone + Quinate <-> 3-Dehydroquinate + Reduced pyrroloquinoline-quinone  (cytosol)
   Genes: ABAYE1685

24. L-Arogenate hydro-lyase (AROH), EC 4.2.1.51, 4.2.1.91
   L-Arogenate -> CO2 + H2O + L-Phenylalanine  (cytosol)
   Genes: ABAYE1206

25. Phenylalanyl-tRNA synthetase (PHETRS), EC 6.1.1.20
   ATP C10H12N5O13P3 + L-Phenylalanine + TRNA(Phe) -> AMP C10H12N5O7P + L-Phenylalanyl-tRNA(Phe) + Diphosphate  (cytosol)
   Genes: ABAYE3159 and ABAYE3160